Thiamine metabolism in Shigella flexneri 2a str. 2457T
Subsystem of Shigella flexneri 2a str. 2457T (ModelSEED/ProjectNotebooks), a genome-scale metabolic model of Shigella flexneri 2a str. 2457T. It holds 7 reactions and 6 genes.
The model file names no subsystems; reactions are grouped by the subsystem or pathway that their identifiers have in BiGG, VMH, KEGG or MetaCyc, so a group may be only a fragment of its pathway.

1. ATP:4-methyl-5-(2-hydroxyethyl)-thiazole 2-phosphotransferase, EC 2.7.1.50
   4-Methyl-5--2-hydroxyethyl-thiazole + ATP ⇌ 4-Methyl-5--2-phosphoethyl-thiazole + ADP  (cytosol)
   Genes: peg_1972

2. 2-Methyl-4-amino-5-hydroxymethylpyrimidine-diphosphate:4-methyl-5-, EC 2.5.1.3
   H+ + 4-Methyl-5--2-phosphoethyl-thiazole + 4-Amino-2-methyl-5-diphosphomethylpyrimidine ⇌ PPi + Thiamine phosphate  (cytosol)
   Genes: peg_3154

3. ATP:thiamin-phosphate phosphotransferase, EC 2.7.4.16
   Thiamine phosphate + ATP ⇌ TPP + ADP  (cytosol)
   Genes: peg_341

4. ATP:thiamine phosphotransferase, EC 2.7.1.89
   ATP + Thiamin ⇌ Thiamine phosphate + ADP  (cytosol)
   Genes: peg_1068

5. 1-Deoxy-D-xylulose-5-phosphate pyruvate-lyase (carboxylating), EC 2.2.1.7
   Glyceraldehyde3-phosphate + H+ + Pyruvate → CO2 + 1-deoxy-D-xylulose5-phosphate  (cytosol)
   Genes: peg_343

6. ATP:4-amino-5-hydroxymethyl-2-methylpyrimidine 5-phosphotransferase, EC 2.7.1.49
   ATP + Toxopyrimidine ⇌ 4-Amino-5-phosphomethyl-2-methylpyrimidine + ADP  (cytosol)
   Genes: peg_1971

7. ATP:4-amino-2-methyl-5-phosphomethylpyrimidine phosphotransferase, EC 2.7.4.7
   4-Amino-5-phosphomethyl-2-methylpyrimidine + ATP ⇌ ADP + 4-Amino-2-methyl-5-diphosphomethylpyrimidine  (cytosol)
   Genes: peg_1971